Methane metabolism in Listeria fleischmannii 1991
Subsystem of 1430899.3 (emmamglass/ProbioticsAndWomensHealth), a genome-scale metabolic model of Listeria fleischmannii 1991. It holds 7 reactions and 8 genes.
The model file names no subsystems; reactions are grouped by the subsystem or pathway that their identifiers have in BiGG, VMH, KEGG or MetaCyc, so a group may be only a fragment of its pathway.
Gene identifiers with a prefix, such as mpg:Theba_2592, appear to be sequence matches in KEGG and can belong to other species.

reaction | equation | compartment | EC | gene rule | PMID
D-Arabino-Hex-3-Ulose-6-Phosphate Isomerase | D-arabino-6-Phospho-hex-3-ulose <=> D-fructose-6-phosphate | cytosol | 5.3.1.27 | mpg:Theba_2592 | -
Phosphofructokinase | ATP + D-fructose-6-phosphate <=> D-fructose-1,6-bisphosphate + ADP + H+ | cytosol | 2.7.1.11 | lsg:lse_1486 | -
Fructose-1,6-Bisphosphatase, Putative / D-Fructose-1,6-Bisphosphate 1-Phosphohydrolase, Putative / Fbpase, Putative | H2O + D-fructose-1,6-bisphosphate <=> Phosphate + D-fructose-6-phosphate | cytosol | 3.1.3.11 | lwe:lwe0821 | -
5,10-methylenetetrahydromethanopterin:glycine hydroxymethyltransferase | H4MPT + L-Serine <=> 5,10-Methylenetetrahydromethanopterin + H2O + Glycine | cytosol | 2.1.2.-, 2.1.2.1 | lii:JL52_12910 or aji:C0Z10_10315 | -
RXN-2962 | S-(Hydroxymethyl)glutathione + NAD <=> NADH + H+ + S-Formylglutathione | cytosol | 1.-.-.-, 1.1.1.284 | vte:BHY08_10625 | -
S-FORMYLGLUTATHIONE-HYDROLASE-RXN | S-Formylglutathione + H2O <=> GSH + Formate + H+ | cytosol | 3.1.2.12 | emu:EMQU_0526 | -
(2S)-Lactyl-2-Diphospho-5'-Guanosine:7,8-Didemethyl-8-Hydroxy-5-Deazariboflavin Lactylphosphotransferase | 7,8-didemethyl-8-hydroxy-5-deazariboflavin + lactyl-(2)-diphospho-(5')-guanosine => 10-[(2S,3S,4R)-5-{[(1S)-1-carboxylatoethyl phosphonato]oxy}-2,3,4-trihydroxypentyl]-8-hydroxy- 2,4-dioxo-2H,3H,4H,10H-pyrimido[4,5-b]quinolin-3-ide + H+ + GMP | cytosol | 2.7.8.28 | gah:GAH_01892 | -

Genes: mpg:Theba_2592, lsg:lse_1486, emu:EMQU_0526, lii:JL52_12910, aji:C0Z10_10315, lwe:lwe0821, vte:BHY08_10625, gah:GAH_01892